bin77.mdl (vicru93/Community-scale-metabolic-modelling-in-AD): Fatty Acid Metabolism
Organism: an organism or community that the file does not name
5 reactions.
The model file names no subsystems; reactions are grouped by the subsystem or pathway that their identifiers have in BiGG, VMH, KEGG or MetaCyc, so a group may be only a fragment of its pathway.

- 7 NADH + PPi + AMP + 8 Acetyl-CoA + 2 H+ + 6 FADH2 => 7 H2O + ATP + 7 NAD + 8 CoA + 6 FAD + hexadecenoate in the cytosol. Fatty acid oxidation (n-C16:1), no gene assigned. MetaNetX MNXR136380.
- Malonyl-CoA + 2 NADPH + 3 H+ + Palmitate => H2O + 2 NADP + CoA + CO2 + ocdca in the cytosol. fatty acid synthase (n-C18:0), no gene assigned. MetaNetX MNXR99402.
- 6 NADPH + Acetyl-CoA + 8 H+ + 3 Malonyl-CoA => 2 H2O + 6 NADP + 4 CoA + 3 CO2 + octanoate in the cytosol. fatty acid synthase (n-C8:0), lumped reaction, no gene assigned. MetaNetX MNXR99416.
- 2 NADPH + 3 H+ + Malonyl-CoA + octanoate => H2O + 2 NADP + CoA + CO2 + Decanoate in the cytosol. fatty acid synthase (n-C10:0), no gene assigned. MetaNetX MNXR136031.
- 2 NADPH + 3 H+ + Malonyl-CoA + Decanoate => H2O + 2 NADP + CoA + CO2 + ddca in the cytosol. fatty acid synthase (n-C12:0), no gene assigned. MetaNetX MNXR136028.